Cardiolipin Biosynthesis CL(16:1(9Z)/22:6(4Z,7Z,10Z,13Z,16Z,19Z)/22:6(4Z,7Z,10Z,13Z,16Z,19Z)/22:6(4Z,7Z,10Z,13Z,16Z,19Z)) (SMP0093398, PW094419)

Organism: Rattus norvegicus
Category: Metabolic

Steps
1. NADH + Dihydroxyacetone phosphate + Hydrogen Ion => NAD + Glycerol 3-phosphate; enzyme: Glycerol-3-phosphate dehydrogenase [NAD(+)], cytoplasmic (Gpd1l)
2. Palmitoleyl-CoA + Glycerol 3-phosphate => Coenzyme A + LPA(16:1(9Z)/0:0); enzyme: Glycerol-3-phosphate acyltransferase 2, mitochondrial (Gpat2)
3. Docosahexaenoyl-CoA + LPA(16:1(9Z)/0:0) => Coenzyme A + PA(16:1(9Z)/22:6(4Z,7Z,10Z,13Z,16Z,19Z)); enzyme: 1-acylglycerol-3-phosphate O-acyltransferase 1
4. Transport: PA(16:1(9Z)/22:6(4Z,7Z,10Z,13Z,16Z,19Z)) [Mitochondrial Outer Membrane] => PA(16:1(9Z)/22:6(4Z,7Z,10Z,13Z,16Z,19Z)) [Mitochondrial Inner Membrane]
5. PA(16:1(9Z)/22:6(4Z,7Z,10Z,13Z,16Z,19Z)) + Cytidine triphosphate => CDP-DG(16:1(9Z)/22:6(4Z,7Z,10Z,13Z,16Z,19Z)) + Pyrophosphate; enzyme: Phosphatidate cytidylyltransferase (Cds2); EC 2.7.7.41
6. CDP-DG(16:1(9Z)/22:6(4Z,7Z,10Z,13Z,16Z,19Z)) + Glycerol 3-phosphate => PGP(16:1(9Z)/22:6(4Z,7Z,10Z,13Z,16Z,19Z)) + Cytidine monophosphate; enzyme: CDP-diacylglycerol--glycerol-3-phosphate 3-phosphatidyltransferase (Pgs1); EC 2.7.8.5
7. PGP(16:1(9Z)/22:6(4Z,7Z,10Z,13Z,16Z,19Z)) + Water => PG(16:1(9Z)/22:6(4Z,7Z,10Z,13Z,16Z,19Z)) + Phosphate; enzyme: Phosphatidylglycerophosphatase and protein-tyrosine phosphatase 1 (Ptpmt1)
8. PG(16:1(9Z)/22:6(4Z,7Z,10Z,13Z,16Z,19Z)) + CDP-DG(22:6(4Z,7Z,10Z,13Z,16Z,19Z)/22:6(4Z,7Z,10Z,13Z,16Z,19Z)) => Cytidine monophosphate + CL(16:1(9Z)/22:6(4Z,7Z,10Z,13Z,16Z,19Z)/22:6(4Z,7Z,10Z,13Z,16Z,19Z)/22:6(4Z,7Z,10Z,13Z,16Z,19Z)); enzyme: Cardiolipin synthase (CMP-forming) (Crls1)

Linked pathways
Glycolysis via Dihydroxyacetone phosphate

Proteins
Phosphatidate cytidylyltransferase (Cds2, G3V8W2); Phosphatidylglycerophosphatase and protein-tyrosine phosphatase 1 (Ptpmt1, G3V7B6); CDP-diacylglycerol--glycerol-3-phosphate 3-phosphatidyltransferase (Pgs1, D4A5W8); Cardiolipin synthase (CMP-forming) (Crls1, Q5U2V5); Glycerol-3-phosphate dehydrogenase [NAD(+)] (Gpd1l, D3ZAP9); Glycerol-3-phosphate acyltransferase 2, mitochondrial (Gpat2, D3ZI76); 1-acylglycerol-3-phosphate O-acyltransferase 1

Metabolites
CDP-DG(16:1(9Z)/22:6(4Z,7Z,10Z,13Z,16Z,19Z)); CDP-DG(22:6(4Z,7Z,10Z,13Z,16Z,19Z)/22:6(4Z,7Z,10Z,13Z,16Z,19Z)); CL(16:1(9Z)/22:6(4Z,7Z,10Z,13Z,16Z,19Z)/22:6(4Z,7Z,10Z,13Z,16Z,19Z)/22:6(4Z,7Z,10Z,13Z,16Z,19Z)); Coenzyme A; Cytidine monophosphate; Cytidine triphosphate; Dihydroxyacetone phosphate; Docosahexaenoyl-CoA; Glycerol 3-phosphate; Hydrogen Ion; LPA(16:1(9Z)/0:0); NAD; NADH; PA(16:1(9Z)/22:6(4Z,7Z,10Z,13Z,16Z,19Z)); PG(16:1(9Z)/22:6(4Z,7Z,10Z,13Z,16Z,19Z)); PGP(16:1(9Z)/22:6(4Z,7Z,10Z,13Z,16Z,19Z)); Palmitoleyl-CoA; Phosphate; Pyrophosphate; Water

Summary
Cardiolipin (CL) is an important component of the inner mitochondrial membrane where it constitutes about 20% of the total lipid composition. It is essential for the optimal function of numerous enzymes that are involved in mitochondrial energy metabolism (Wikipedia). Cardiolipin biosynthesis occurs mainly in the mitochondria, but there also exists an alternative synthesis route for CDP-diacylglycerol that takes place in the endoplasmic reticulum. This second route may supplement this pathway. All membrane-localized enzymes are coloured dark green in the image. First, dihydroxyacetone phosphate (or glycerone phosphate) from glycolysis is used by the cytosolic enzyme glycerol-3-phosphate dehydrogenase [NAD(+)] to synthesize sn-glycerol 3-phosphate. Second, the mitochondrial outer membrane enzyme glycerol-3-phosphate acyltransferase esterifies an acyl-group to the sn-1 position of sn-glycerol 3-phosphate to form 1-acyl-sn-glycerol 3-phosphate (lysophosphatidic acid or LPA). Third, the enzyme 1-acyl-sn-glycerol-3-phosphate acyltransferase converts LPA into phosphatidic acid (PA or 1,2-diacyl-sn-glycerol 3-phosphate) by esterifying an acyl-group to the sn-2 position of the glycerol backbone. PA is then transferred to the inner mitochondrial membrane to continue cardiolipin synthesis. Fourth, magnesium-dependent phosphatidate cytidylyltransferase catalyzes the conversion of PA into CDP-diacylglycerol. Fifth, CDP-diacylglycerol--glycerol-3-phosphate 3-phosphatidyltransferase synthesizes phosphatidylglycerophosphate (PGP). Sixth, phosphatidylglycerophosphatase and protein-tyrosine phosphatase dephosphorylates PGP to form phosphatidylglycerol (PG). Last, cardiolipin synthase catalyzes the synthesis of cardiolipin by transferring a phosphatidyl group from a second CDP-diacylglycerol to PG. It requires a divalent metal cation cofactor.